De Novo Triacylglycerol Biosynthesis TG(15:0/14:1(9Z)/22:4(7Z,10Z,13Z,16Z)) (SMP0151520, PW153189)

Organism: Bos taurus
Category: Metabolite Pathway / Metabolic
Propagated by homology from SMP0017119

Summary
A triglyceride (TG, triacylglycerol, TAG, or triacylglyceride) is an ester derived from glycerol and three fatty acids. Triglycerides are the main constituents of body fat in humans and other animals, as well as vegetable fat. They are also present in the blood to enable the bidirectional transference of adipose fat and blood glucose from the liver, and are a major component of human skin oils. (Wikipedia) De novo biosynthesis of triglycerides is also known as the phosphatidic acid pathway, and it is mainly associated with the liver and adipose tissue. All membrane-localized enzymes are coloured dark green in the image. First, dihydroxyacetone phosphate (or glycerone phosphate) from glycolysis is used by the cytosolic enzyme glycerol-3-phosphate dehydrogenase [NAD(+)] to synthesize sn-glycerol 3-phosphate. Second, the mitochondrial outer membrane enzyme glycerol-3-phosphate acyltransferase esterifies an acyl-group to the sn-1 position of sn-glycerol 3-phosphate to form 1-acyl-sn-glycerol 3-phosphate (lysophosphatidic acid or LPA). The next three steps are localized to the endoplasmic reticulum membrane. The enzyme 1-acyl-sn-glycerol-3-phosphate acyltransferase converts LPA into phosphatidic acid (1,2-diacyl-sn-glycerol 3-phosphate) by esterifying an acyl-group to the sn-2 position of the glycerol backbone. Next, magnesium-dependent phosphatidate phosphatase catalyzes the conversion of phosphatidic acid into diacylglycerol. Last, the enzyme diacylglycerol O-acyltransferase synthesizes triacylglycerol from diacylglycerol and a fatty acyl-CoA.

Proteins
Glycerol-3-phosphate dehydrogenase [NAD(+)], cytoplasmic (GPD1, Q5EA88)

Metabolites
Adrenoyl-CoA; Coenzyme A; DG(15:0/14:1(9Z)/0:0); Dihydroxyacetone phosphate; Glycerol 3-phosphate; Hydrogen Ion; LysoPA(15:0/0:0); Myristoleoyl-CoA; NAD; NADH; PA(15:0/14:1(9Z)); Pentadecanoyl-CoA; Phosphate; TG(15:0/14:1(9Z)/22:4(7Z,10Z,13Z,16Z)); Water

Reactions among these elements
1. Dihydroxyacetone phosphate + NADH => Glycerol 3-phosphate + NAD; enzyme: Glycerol-3-phosphate dehydrogenase [NAD(+)], cytoplasmic (GPD1)
2. Pentadecanoyl-CoA + Glycerol 3-phosphate => Coenzyme A + LysoPA(15:0/0:0); enzyme: Glycerol-3-phosphate acyltransferase (GNPAT), glycerol-3-phosphate acyltransferase
3. LysoPA(15:0/0:0) + Myristoleoyl-CoA => Coenzyme A + PA(15:0/14:1(9Z)); enzyme: 1-Acyl-sn-glycerol-3-phosphate acyltransferase
4. PA(15:0/14:1(9Z)) + Water => DG(15:0/14:1(9Z)/0:0) + Phosphate; enzyme: Phosphatidate phosphatase
5. DG(15:0/14:1(9Z)/0:0) + Adrenoyl-CoA => TG(15:0/14:1(9Z)/22:4(7Z,10Z,13Z,16Z)) + Coenzyme A; enzyme: Diacylglycerol O-acyltransferase

References
PMID 16305752, PMID 16276094, PMID 11860120, PMID 19393038, PMID 11827942, PMID 12077321